One subsystem of 1717.498 (emmamglass/PATHGENN), a genome-scale metabolic model of Corynebacterium diphtheriae: 10 reactions and 13 genes.
The model file names no subsystems; reactions are grouped by the subsystem or pathway that their identifiers have in BiGG, VMH, KEGG or MetaCyc, so a group may be only a fragment of its pathway.
The model names genes by KEGG entries, such as cds:CDC7B_1250. These are probably homologs, not this organism's own genes.

reaction | equation | compartment | EC | gene rule | PMID
Phosphoribosyladenosine Triphosphate:Pyrophosphate Phosphoribosyltransferase | ATP + PRPP => PPi + H+ + Phosphoribosyl-ATP | cytosol | 2.4.2.17 | cds:CDC7B_1250 | -
Phosphoribosyl-Atp Pyrophosphatase | Phosphoribosyl-ATP + H2O => Phosphoribosyl-AMP + PPi + 2 H+ | cytosol | 3.6.1.31 | cdi:DIP1257 | -
1-(5-phospho-D-ribosyl)-AMP 1,6-hydrolase | H2O + Phosphoribosyl-AMP <=> phosphoribosylformiminoaicar-phosphate | cytosol | 3.5.4.19 | cdi:DIP1557 | -
1-(5-Phosphoribosyl)-5-[(5-Phosphoribosylamino)Methylideneamino]Imidazole-4-Carboxamide Ketol-Isomerase | phosphoribosylformiminoaicar-phosphate <=> phosphoribulosylformimino-AICAR-phosphate | cytosol | 5.3.1.16 | bfm:BP422_22365 | -
GLUTAMIDOTRANS-RXN | L-Glutamine + phosphoribulosylformimino-AICAR-phosphate => D-erythro-imidazol-glycerol-phosphate + AICAR + L-Glutamate + H+ | cytosol | 2.4.2.-, 4.1.3.-, 4.3.2.10 | cdw:CDPW8_1547 or cdi:DIP1561 | -
5-Amino-2-oxopentanoate:2-oxoglutarate aminotransferase | imidazole acetol-phosphate + L-Glutamate <=> L-histidinol-phosphate + 2-Oxoglutarate | cytosol | 2.6.1.9 | cdr:CDHC03_0150 or cdi:DIP1681 or cds:CDC7B_1563 | -
HISTIDPHOS-RXN | H2O + L-histidinol-phosphate => Phosphate + L-Histidinol | cytosol | 3.1.3.15 | cdp:CD241_0679 or ckp:ckrop_1443 | -
Histidinol dehydrogenase | L-Histidinol + NAD <=> NADH + H+ + L-Histidinal | cytosol | 1.1.1.23 | cds:CDC7B_1564 | -
Histidinal dehydrogenase | L-Histidinal + H2O + NAD <=> L-Histidine + NADH + 2 H+ | cytosol | 1.1.1.23 | cds:CDC7B_1564 | -
D-erythro-1-(Imidazol-4-yl)glycerol 3-phosphate hydro-lyase | D-erythro-imidazol-glycerol-phosphate => H2O + imidazole acetol-phosphate | cytosol | 4.2.1.19 | cdz:CD31A_1580 | -

Genes: cdr:CDHC03_0150, cdi:DIP1681, cds:CDC7B_1563, bfm:BP422_22365, cds:CDC7B_1564, cdw:CDPW8_1547, cdi:DIP1561, cdp:CD241_0679, ckp:ckrop_1443, cdi:DIP1257, cdz:CD31A_1580, cdi:DIP1557, cds:CDC7B_1250

Subsystem: Histidine metabolism